Cardiolipin Biosynthesis CL(18:2(9Z,12Z)/18:0/20:2(11Z,14Z)/18:0) (SMP0217294)

Organism: Homo sapiens
Category: Metabolite Pathway / Metabolic

Description
Cardiolipin (CL) is an important component of the inner mitochondrial membrane where it constitutes about 20% of the total lipid composition. It is essential for the optimal function of numerous enzymes that are involved in mitochondrial energy metabolism (Wikipedia). Cardiolipin biosynthesis occurs mainly in the mitochondria, but there also exists an alternative synthesis route for CDP-diacylglycerol that takes place in the endoplasmic reticulum. This second route may supplement this pathway. All membrane-localized enzymes are coloured dark green in the image. First, dihydroxyacetone phosphate (or glycerone phosphate) from glycolysis is used by the cytosolic enzyme glycerol-3-phosphate dehydrogenase [NAD(+)] to synthesize sn-glycerol 3-phosphate. Second, the mitochondrial outer membrane enzyme glycerol-3-phosphate acyltransferase esterifies an acyl-group to the sn-1 position of sn-glycerol 3-phosphate to form 1-acyl-sn-glycerol 3-phosphate (lysophosphatidic acid or LPA). Third, the enzyme 1-acyl-sn-glycerol-3-phosphate acyltransferase converts LPA into phosphatidic acid (PA or 1,2-diacyl-sn-glycerol 3-phosphate) by esterifying an acyl-group to the sn-2 position of the glycerol backbone. PA is then transferred to the inner mitochondrial membrane to continue cardiolipin synthesis. Fourth, magnesium-dependent phosphatidate cytidylyltransferase catalyzes the conversion of PA into CDP-diacylglycerol. Fifth, CDP-diacylglycerol--glycerol-3-phosphate 3-phosphatidyltransferase synthesizes phosphatidylglycerophosphate (PGP). Sixth, phosphatidylglycerophosphatase and protein-tyrosine phosphatase dephosphorylates PGP to form phosphatidylglycerol (PG). Last, cardiolipin synthase catalyzes the synthesis of cardiolipin by transferring a phosphatidyl group from a second CDP-diacylglycerol to PG. It requires a divalent metal cation cofactor.

References
PMID 24549054, PMID 7772607, PMID 14702039, PMID 17974005, PMID 15164054, PMID 10997877